A KEGG organism pathway
Organism: Pseudomonas sessilinigenes (Prokaryotes > Bacteria > other Gammaproteobacteria > Pseudomonas)
Genes are placed on KEGG's reference pathway by orthology. The organism may not use every step.

Reaction sequence 1
1) Acetyl-[acyl-carrier protein] + Malonyl-[acyl-carrier protein] => Acetoacetyl-[acp]. Acetyl-[acyl-carrier protein] + Malonyl-[acyl-carrier protein] <=> Acetoacetyl-[acp] + CO2 + Acyl-carrier protein (R04355, EC 2.3.1.179, 2.3.1.41). Catalysed by 3-oxoacyl-[acyl-carrier-protein] synthase I: C4K39_0468, C4K39_1808; 3-oxoacyl-[acyl-carrier-protein] synthase II: C4K39_0465, C4K39_1874, C4K39_5408.
2) Acetoacetyl-[acp] => (3R)-3-Hydroxybutanoyl-[acyl-carrier protein]. (3R)-3-Hydroxybutanoyl-[acyl-carrier protein] + NADP+ <=> Acetoacetyl-[acp] + NADPH + H+ (R04533, EC 1.1.1.100). Catalysed by 3-oxoacyl-[acyl-carrier protein] reductase: C4K39_0264, C4K39_0466, C4K39_1872, C4K39_1942, C4K39_2857, C4K39_2945, C4K39_3004, C4K39_4238, C4K39_4784, C4K39_5610.
3) (3R)-3-Hydroxybutanoyl-[acyl-carrier protein] => But-2-enoyl-[acyl-carrier protein]. (3R)-3-Hydroxybutanoyl-[acyl-carrier protein] <=> But-2-enoyl-[acyl-carrier protein] + H2O (R04428, EC 4.2.1.59). Catalysed by 3-hydroxyacyl-[acyl-carrier protein] dehydratase / trans-2-decenoyl-[acyl-carrier protein] isomerase: C4K39_1809; 3-hydroxyacyl-[acyl-carrier-protein] dehydratase: C4K39_1191.
4) But-2-enoyl-[acyl-carrier protein] => Butyryl-[acp]. Butyryl-[acp] + NAD+ <=> But-2-enoyl-[acyl-carrier protein] + NADH + H+ (R04429, EC 1.3.1.9). Catalysed by enoyl-[acyl-carrier protein] reductase / trans-2-enoyl-CoA reductase (NAD+): C4K39_2755.
5) Butyryl-[acp] + Malonyl-[acyl-carrier protein] => 3-Oxohexanoyl-[acp]. Butyryl-[acp] + Malonyl-[acyl-carrier protein] <=> 3-Oxohexanoyl-[acp] + CO2 + Acyl-carrier protein (R04952, EC 2.3.1.179, 2.3.1.41). Catalysed by 3-oxoacyl-[acyl-carrier-protein] synthase I: C4K39_0468, C4K39_1808; 3-oxoacyl-[acyl-carrier-protein] synthase II: C4K39_0465, C4K39_1874, C4K39_5408.
6) 3-Oxohexanoyl-[acp] => (3R)-3-Hydroxyhexanoyl-[acyl-carrier protein]. (3R)-3-Hydroxyhexanoyl-[acyl-carrier protein] + NADP+ <=> 3-Oxohexanoyl-[acp] + NADPH + H+ (R04953, EC 1.1.1.100). Catalysed by 3-oxoacyl-[acyl-carrier protein] reductase: C4K39_0264, C4K39_0466, C4K39_1872, C4K39_1942, C4K39_2857, C4K39_2945, C4K39_3004, C4K39_4238, C4K39_4784, C4K39_5610.
7) (3R)-3-Hydroxyhexanoyl-[acyl-carrier protein] => trans-Hex-2-enoyl-[acp]. (3R)-3-Hydroxyhexanoyl-[acyl-carrier protein] <=> trans-Hex-2-enoyl-[acp] + H2O (R04954, EC 4.2.1.59). Catalysed by 3-hydroxyacyl-[acyl-carrier protein] dehydratase / trans-2-decenoyl-[acyl-carrier protein] isomerase: C4K39_1809; 3-hydroxyacyl-[acyl-carrier-protein] dehydratase: C4K39_1191.
8) trans-Hex-2-enoyl-[acp] => Hexanoyl-[acp]. Hexanoyl-[acp] + NAD+ <=> trans-Hex-2-enoyl-[acp] + NADH + H+ (R04955, EC 1.3.1.9). Catalysed by enoyl-[acyl-carrier protein] reductase / trans-2-enoyl-CoA reductase (NAD+): C4K39_2755.
9) Hexanoyl-[acp] + Malonyl-[acyl-carrier protein] => 3-Oxooctanoyl-[acp]. Hexanoyl-[acp] + Malonyl-[acyl-carrier protein] <=> 3-Oxooctanoyl-[acp] + CO2 + Acyl-carrier protein (R04957, EC 2.3.1.179, 2.3.1.41). Catalysed by 3-oxoacyl-[acyl-carrier-protein] synthase I: C4K39_0468, C4K39_1808; 3-oxoacyl-[acyl-carrier-protein] synthase II: C4K39_0465, C4K39_1874, C4K39_5408.
10) 3-Oxooctanoyl-[acp] => (3R)-3-Hydroxyoctanoyl-[acyl-carrier protein]. (3R)-3-Hydroxyoctanoyl-[acyl-carrier protein] + NADP+ <=> 3-Oxooctanoyl-[acp] + NADPH + H+ (R04536, EC 1.1.1.100). Catalysed by 3-oxoacyl-[acyl-carrier protein] reductase: C4K39_0264, C4K39_0466, C4K39_1872, C4K39_1942, C4K39_2857, C4K39_2945, C4K39_3004, C4K39_4238, C4K39_4784, C4K39_5610.
11) (3R)-3-Hydroxyoctanoyl-[acyl-carrier protein] => trans-Oct-2-enoyl-[acp]. (3R)-3-Hydroxyoctanoyl-[acyl-carrier protein] <=> trans-Oct-2-enoyl-[acp] + H2O (R04537, EC 4.2.1.59). Catalysed by 3-hydroxyacyl-[acyl-carrier protein] dehydratase / trans-2-decenoyl-[acyl-carrier protein] isomerase: C4K39_1809; 3-hydroxyacyl-[acyl-carrier-protein] dehydratase: C4K39_1191.
12) trans-Oct-2-enoyl-[acp] => Octanoyl-[acp]. Octanoyl-[acp] + NAD+ <=> trans-Oct-2-enoyl-[acp] + NADH + H+ (R04958, EC 1.3.1.9). Catalysed by enoyl-[acyl-carrier protein] reductase / trans-2-enoyl-CoA reductase (NAD+): C4K39_2755.
13) Octanoyl-[acp] + Malonyl-[acyl-carrier protein] => 3-Oxodecanoyl-[acp]. Octanoyl-[acp] + Malonyl-[acyl-carrier protein] <=> 3-Oxodecanoyl-[acp] + CO2 + Acyl-carrier protein (R04960, EC 2.3.1.179, 2.3.1.41). Catalysed by 3-oxoacyl-[acyl-carrier-protein] synthase I: C4K39_0468, C4K39_1808; 3-oxoacyl-[acyl-carrier-protein] synthase II: C4K39_0465, C4K39_1874, C4K39_5408.
14) 3-Oxodecanoyl-[acp] => (3R)-3-Hydroxydecanoyl-[acyl-carrier protein]. (3R)-3-Hydroxydecanoyl-[acyl-carrier protein] + NADP+ <=> 3-Oxodecanoyl-[acp] + NADPH (R04534, EC 1.1.1.100). Catalysed by 3-oxoacyl-[acyl-carrier protein] reductase: C4K39_0264, C4K39_0466, C4K39_1872, C4K39_1942, C4K39_2857, C4K39_2945, C4K39_3004, C4K39_4238, C4K39_4784, C4K39_5610.
15) (3R)-3-Hydroxydecanoyl-[acyl-carrier protein] => trans-Dec-2-enoyl-[acp]. (3R)-3-Hydroxydecanoyl-[acyl-carrier protein] <=> trans-Dec-2-enoyl-[acp] + H2O (R04535, EC 4.2.1.59). Catalysed by 3-hydroxyacyl-[acyl-carrier protein] dehydratase / trans-2-decenoyl-[acyl-carrier protein] isomerase: C4K39_1809; 3-hydroxyacyl-[acyl-carrier-protein] dehydratase: C4K39_1191.
16) trans-Dec-2-enoyl-[acp] => Decanoyl-[acp]. Decanoyl-[acp] + NAD+ <=> trans-Dec-2-enoyl-[acp] + NADH + H+ (R04961, EC 1.3.1.9). Catalysed by enoyl-[acyl-carrier protein] reductase / trans-2-enoyl-CoA reductase (NAD+): C4K39_2755.
17) Decanoyl-[acp] + Malonyl-[acyl-carrier protein] => 3-Oxododecanoyl-[acp]. Decanoyl-[acp] + Malonyl-[acyl-carrier protein] <=> 3-Oxododecanoyl-[acp] + CO2 + Acyl-carrier protein (R04963, EC 2.3.1.179, 2.3.1.41). Catalysed by 3-oxoacyl-[acyl-carrier-protein] synthase I: C4K39_0468, C4K39_1808; 3-oxoacyl-[acyl-carrier-protein] synthase II: C4K39_0465, C4K39_1874, C4K39_5408.
18) 3-Oxododecanoyl-[acp] => (3R)-3-Hydroxydodecanoyl-[acyl-carrier protein]. (3R)-3-Hydroxydodecanoyl-[acyl-carrier protein] + NADP+ <=> 3-Oxododecanoyl-[acp] + NADPH + H+ (R04964, EC 1.1.1.100). Catalysed by 3-oxoacyl-[acyl-carrier protein] reductase: C4K39_0264, C4K39_0466, C4K39_1872, C4K39_1942, C4K39_2857, C4K39_2945, C4K39_3004, C4K39_4238, C4K39_4784, C4K39_5610.
19) (3R)-3-Hydroxydodecanoyl-[acyl-carrier protein] => trans-Dodec-2-enoyl-[acp]. (3R)-3-Hydroxydodecanoyl-[acyl-carrier protein] <=> trans-Dodec-2-enoyl-[acp] + H2O (R04965, EC 4.2.1.59). Catalysed by 3-hydroxyacyl-[acyl-carrier protein] dehydratase / trans-2-decenoyl-[acyl-carrier protein] isomerase: C4K39_1809; 3-hydroxyacyl-[acyl-carrier-protein] dehydratase: C4K39_1191.
20) trans-Dodec-2-enoyl-[acp] => Dodecanoyl-[acyl-carrier protein]. Dodecanoyl-[acyl-carrier protein] + NAD+ <=> trans-Dodec-2-enoyl-[acp] + NADH + H+ (R04724, EC 1.3.1.9). Catalysed by enoyl-[acyl-carrier protein] reductase / trans-2-enoyl-CoA reductase (NAD+): C4K39_2755.
21) Dodecanoyl-[acyl-carrier protein] + Malonyl-[acyl-carrier protein] => 3-Oxotetradecanoyl-[acp]. Dodecanoyl-[acyl-carrier protein] + Malonyl-[acyl-carrier protein] <=> 3-Oxotetradecanoyl-[acp] + CO2 + Acyl-carrier protein (R04726, EC 2.3.1.179, 2.3.1.41). Catalysed by 3-oxoacyl-[acyl-carrier-protein] synthase I: C4K39_0468, C4K39_1808; 3-oxoacyl-[acyl-carrier-protein] synthase II: C4K39_0465, C4K39_1874, C4K39_5408.
22) 3-Oxotetradecanoyl-[acp] => (3R)-3-Hydroxytetradecanoyl-[acyl-carrier protein]. (3R)-3-Hydroxytetradecanoyl-[acyl-carrier protein] + NADP+ <=> 3-Oxotetradecanoyl-[acp] + NADPH + H+ (R04566, EC 1.1.1.100). Catalysed by 3-oxoacyl-[acyl-carrier protein] reductase: C4K39_0264, C4K39_0466, C4K39_1872, C4K39_1942, C4K39_2857, C4K39_2945, C4K39_3004, C4K39_4238, C4K39_4784, C4K39_5610.
23) (3R)-3-Hydroxytetradecanoyl-[acyl-carrier protein] => trans-Tetradec-2-enoyl-[acp]. (3R)-3-Hydroxytetradecanoyl-[acyl-carrier protein] <=> trans-Tetradec-2-enoyl-[acp] + H2O (R04568, EC 4.2.1.59). Catalysed by 3-hydroxyacyl-[acyl-carrier protein] dehydratase / trans-2-decenoyl-[acyl-carrier protein] isomerase: C4K39_1809; 3-hydroxyacyl-[acyl-carrier-protein] dehydratase: C4K39_1191.
24) trans-Tetradec-2-enoyl-[acp] => Tetradecanoyl-[acp]. Tetradecanoyl-[acp] + NAD+ <=> trans-Tetradec-2-enoyl-[acp] + NADH + H+ (R04966, EC 1.3.1.9). Catalysed by enoyl-[acyl-carrier protein] reductase / trans-2-enoyl-CoA reductase (NAD+): C4K39_2755.
25) Tetradecanoyl-[acp] + Malonyl-[acyl-carrier protein] => 3-Oxohexadecanoyl-[acp]. Tetradecanoyl-[acp] + Malonyl-[acyl-carrier protein] <=> 3-Oxohexadecanoyl-[acp] + CO2 + Acyl-carrier protein (R04968, EC 2.3.1.179, 2.3.1.41). Catalysed by 3-oxoacyl-[acyl-carrier-protein] synthase I: C4K39_0468, C4K39_1808; 3-oxoacyl-[acyl-carrier-protein] synthase II: C4K39_0465, C4K39_1874, C4K39_5408.
26) 3-Oxohexadecanoyl-[acp] => (3R)-3-Hydroxypalmitoyl-[acyl-carrier protein]. (3R)-3-Hydroxypalmitoyl-[acyl-carrier protein] + NADP+ <=> 3-Oxohexadecanoyl-[acp] + NADPH + H+ (R04543, EC 1.1.1.100). Catalysed by 3-oxoacyl-[acyl-carrier protein] reductase: C4K39_0264, C4K39_0466, C4K39_1872, C4K39_1942, C4K39_2857, C4K39_2945, C4K39_3004, C4K39_4238, C4K39_4784, C4K39_5610.
27) (3R)-3-Hydroxypalmitoyl-[acyl-carrier protein] => trans-Hexadec-2-enoyl-[acp]. (3R)-3-Hydroxypalmitoyl-[acyl-carrier protein] <=> trans-Hexadec-2-enoyl-[acp] + H2O (R04544, EC 4.2.1.59). Catalysed by 3-hydroxyacyl-[acyl-carrier protein] dehydratase / trans-2-decenoyl-[acyl-carrier protein] isomerase: C4K39_1809; 3-hydroxyacyl-[acyl-carrier-protein] dehydratase: C4K39_1191.
28) trans-Hexadec-2-enoyl-[acp] => Hexadecanoyl-[acp]. Hexadecanoyl-[acp] + NAD+ <=> trans-Hexadec-2-enoyl-[acp] + NADH + H+ (R04969, EC 1.3.1.9). Catalysed by enoyl-[acyl-carrier protein] reductase / trans-2-enoyl-CoA reductase (NAD+): C4K39_2755.

Reaction sequence 2 (genes listed for only part of it)
1) Palmitoyl-CoA => trans-Hexadec-2-enoyl-CoA. Palmitoyl-CoA + FAD <=> trans-Hexadec-2-enoyl-CoA + FADH2 (R01279, EC 1.3.8.7, 1.3.8.8, 1.3.99.-). Catalysed by acyl-CoA dehydrogenase: C4K39_2008, C4K39_2737, C4K39_5881; long-chain-acyl-CoA dehydrogenase: C4K39_4546; acyl-CoA dehydrogenase: C4K39_1845, C4K39_3003.
2) trans-Hexadec-2-enoyl-CoA <=> (S)-3-Hydroxyhexadecanoyl-CoA. (S)-3-Hydroxyhexadecanoyl-CoA <=> trans-Hexadec-2-enoyl-CoA + H2O (R04738, EC 4.2.1.17). Catalysed by enoyl-CoA hydratase: C4K39_5074; 3-hydroxyacyl-CoA dehydrogenase / enoyl-CoA hydratase / 3-hydroxybutyryl-CoA epimerase: C4K39_1911; 3-hydroxyacyl-CoA dehydrogenase / enoyl-CoA hydratase / 3-hydroxybutyryl-CoA epimerase / enoyl-CoA isomerase: C4K39_2042, C4K39_4993.
3) (S)-3-Hydroxyhexadecanoyl-CoA <=> 3-Oxopalmitoyl-CoA. (S)-3-Hydroxyhexadecanoyl-CoA + NAD+ <=> 3-Oxopalmitoyl-CoA + NADH + H+ (R04737, EC 1.1.1.35). Catalysed by 3-hydroxyacyl-CoA dehydrogenase / enoyl-CoA hydratase / 3-hydroxybutyryl-CoA epimerase: C4K39_1911; 3-hydroxyacyl-CoA dehydrogenase / enoyl-CoA hydratase / 3-hydroxybutyryl-CoA epimerase / enoyl-CoA isomerase: C4K39_2042, C4K39_4993.
4) 3-Oxopalmitoyl-CoA <=> Tetradecanoyl-CoA + Acetyl-CoA. Tetradecanoyl-CoA + Acetyl-CoA <=> CoA + 3-Oxopalmitoyl-CoA (R03991, EC 2.3.1.16). Catalysed by acetyl-CoA acyltransferase: C4K39_2914, C4K39_4991, C4K39_2043, C4K39_6264.
5) Tetradecanoyl-CoA => trans-Tetradec-2-enoyl-CoA. Tetradecanoyl-CoA + FAD <=> trans-Tetradec-2-enoyl-CoA + FADH2 (R03990, EC 1.3.8.7, 1.3.8.8, 1.3.99.-). Catalysed by acyl-CoA dehydrogenase: C4K39_2008, C4K39_2737, C4K39_5881; long-chain-acyl-CoA dehydrogenase: C4K39_4546; acyl-CoA dehydrogenase: C4K39_1845, C4K39_3003.
6) trans-Tetradec-2-enoyl-CoA <=> (S)-3-Hydroxytetradecanoyl-CoA. (S)-3-Hydroxytetradecanoyl-CoA <=> trans-Tetradec-2-enoyl-CoA + H2O (R04740, EC 4.2.1.17). Catalysed by enoyl-CoA hydratase: C4K39_5074; 3-hydroxyacyl-CoA dehydrogenase / enoyl-CoA hydratase / 3-hydroxybutyryl-CoA epimerase: C4K39_1911; 3-hydroxyacyl-CoA dehydrogenase / enoyl-CoA hydratase / 3-hydroxybutyryl-CoA epimerase / enoyl-CoA isomerase: C4K39_2042, C4K39_4993.
7) (S)-3-Hydroxytetradecanoyl-CoA <=> 3-Oxotetradecanoyl-CoA. (S)-3-Hydroxytetradecanoyl-CoA + NAD+ <=> 3-Oxotetradecanoyl-CoA + NADH (R04739, EC 1.1.1.35). Catalysed by 3-hydroxyacyl-CoA dehydrogenase / enoyl-CoA hydratase / 3-hydroxybutyryl-CoA epimerase: C4K39_1911; 3-hydroxyacyl-CoA dehydrogenase / enoyl-CoA hydratase / 3-hydroxybutyryl-CoA epimerase / enoyl-CoA isomerase: C4K39_2042, C4K39_4993.
8) 3-Oxotetradecanoyl-CoA <=> Lauroyl-CoA + Acetyl-CoA. Lauroyl-CoA + Acetyl-CoA <=> CoA + 3-Oxotetradecanoyl-CoA (R03858, EC 2.3.1.16). Catalysed by acetyl-CoA acyltransferase: C4K39_2914, C4K39_4991, C4K39_2043, C4K39_6264.
9) Lauroyl-CoA => 2-trans-Dodecenoyl-CoA. Lauroyl-CoA + FAD <=> 2-trans-Dodecenoyl-CoA + FADH2 (R03857, EC 1.3.8.7, 1.3.8.8, 1.3.99.-). Catalysed by acyl-CoA dehydrogenase: C4K39_2008, C4K39_2737, C4K39_5881; long-chain-acyl-CoA dehydrogenase: C4K39_4546; acyl-CoA dehydrogenase: C4K39_1845, C4K39_3003.
10) 2-trans-Dodecenoyl-CoA <=> (S)-3-Hydroxydodecanoyl-CoA. (S)-3-Hydroxydodecanoyl-CoA <=> 2-trans-Dodecenoyl-CoA + H2O (R04170, EC 4.2.1.17). Catalysed by enoyl-CoA hydratase: C4K39_5074; 3-hydroxyacyl-CoA dehydrogenase / enoyl-CoA hydratase / 3-hydroxybutyryl-CoA epimerase: C4K39_1911; 3-hydroxyacyl-CoA dehydrogenase / enoyl-CoA hydratase / 3-hydroxybutyryl-CoA epimerase / enoyl-CoA isomerase: C4K39_2042, C4K39_4993.
11) (S)-3-Hydroxydodecanoyl-CoA <=> 3-Oxododecanoyl-CoA. (S)-3-Hydroxydodecanoyl-CoA + NAD+ <=> 3-Oxododecanoyl-CoA + NADH + H+ (R04741, EC 1.1.1.35). Catalysed by 3-hydroxyacyl-CoA dehydrogenase / enoyl-CoA hydratase / 3-hydroxybutyryl-CoA epimerase: C4K39_1911; 3-hydroxyacyl-CoA dehydrogenase / enoyl-CoA hydratase / 3-hydroxybutyryl-CoA epimerase / enoyl-CoA isomerase: C4K39_2042, C4K39_4993.
12) 3-Oxododecanoyl-CoA <=> Decanoyl-CoA + Acetyl-CoA. Decanoyl-CoA + Acetyl-CoA <=> CoA + 3-Oxododecanoyl-CoA (R04742, EC 2.3.1.16). Catalysed by acetyl-CoA acyltransferase: C4K39_2914, C4K39_4991, C4K39_2043, C4K39_6264.
13) Decanoyl-CoA => trans-Dec-2-enoyl-CoA. Decanoyl-CoA + FAD <=> trans-Dec-2-enoyl-CoA + FADH2 (R04754, EC 1.3.8.7, 1.3.8.8, 1.3.99.-). Catalysed by acyl-CoA dehydrogenase: C4K39_2008, C4K39_2737, C4K39_5881; long-chain-acyl-CoA dehydrogenase: C4K39_4546; acyl-CoA dehydrogenase: C4K39_1845, C4K39_3003.
14) trans-Dec-2-enoyl-CoA <=> (S)-Hydroxydecanoyl-CoA. (S)-Hydroxydecanoyl-CoA <=> trans-Dec-2-enoyl-CoA + H2O (R04744, EC 4.2.1.17). Catalysed by enoyl-CoA hydratase: C4K39_5074; 3-hydroxyacyl-CoA dehydrogenase / enoyl-CoA hydratase / 3-hydroxybutyryl-CoA epimerase: C4K39_1911; 3-hydroxyacyl-CoA dehydrogenase / enoyl-CoA hydratase / 3-hydroxybutyryl-CoA epimerase / enoyl-CoA isomerase: C4K39_2042, C4K39_4993.
15) (S)-Hydroxydecanoyl-CoA <=> 3-Oxodecanoyl-CoA. Reaction R04743. No gene is listed for this step.
16) 3-Oxodecanoyl-CoA <=> Octanoyl-CoA + Acetyl-CoA. Octanoyl-CoA + Acetyl-CoA <=> CoA + 3-Oxodecanoyl-CoA (R03778, EC 2.3.1.16). Catalysed by acetyl-CoA acyltransferase: C4K39_2914, C4K39_4991, C4K39_2043, C4K39_6264.
17) Octanoyl-CoA => trans-Oct-2-enoyl-CoA. Octanoyl-CoA + FAD <=> trans-Oct-2-enoyl-CoA + FADH2 (R03777, EC 1.3.8.7, 1.3.8.8, 1.3.99.-). Catalysed by acyl-CoA dehydrogenase: C4K39_2008, C4K39_2737, C4K39_5881; long-chain-acyl-CoA dehydrogenase: C4K39_4546; acyl-CoA dehydrogenase: C4K39_1845, C4K39_3003.
18) trans-Oct-2-enoyl-CoA <=> (S)-3-Hydroxyoctanoyl-CoA. (S)-3-Hydroxyoctanoyl-CoA <=> trans-Oct-2-enoyl-CoA + H2O (R04746, EC 4.2.1.17). Catalysed by enoyl-CoA hydratase: C4K39_5074; 3-hydroxyacyl-CoA dehydrogenase / enoyl-CoA hydratase / 3-hydroxybutyryl-CoA epimerase: C4K39_1911; 3-hydroxyacyl-CoA dehydrogenase / enoyl-CoA hydratase / 3-hydroxybutyryl-CoA epimerase / enoyl-CoA isomerase: C4K39_2042, C4K39_4993.
19) (S)-3-Hydroxyoctanoyl-CoA <=> 3-Oxooctanoyl-CoA. (S)-3-Hydroxyoctanoyl-CoA + NAD+ <=> 3-Oxooctanoyl-CoA + NADH + H+ (R04745, EC 1.1.1.35). Catalysed by 3-hydroxyacyl-CoA dehydrogenase / enoyl-CoA hydratase / 3-hydroxybutyryl-CoA epimerase: C4K39_1911; 3-hydroxyacyl-CoA dehydrogenase / enoyl-CoA hydratase / 3-hydroxybutyryl-CoA epimerase / enoyl-CoA isomerase: C4K39_2042, C4K39_4993.
20) 3-Oxooctanoyl-CoA <=> Hexanoyl-CoA + Acetyl-CoA. Hexanoyl-CoA + Acetyl-CoA <=> CoA + 3-Oxooctanoyl-CoA (R04747, EC 2.3.1.16). Catalysed by acetyl-CoA acyltransferase: C4K39_2914, C4K39_4991, C4K39_2043, C4K39_6264.
21) Hexanoyl-CoA => trans-Hex-2-enoyl-CoA. Hexanoyl-CoA + FAD <=> trans-Hex-2-enoyl-CoA + FADH2 (R04751, EC 1.3.8.1, 1.3.8.7, 1.3.8.8, 1.3.99.-). Catalysed by butyryl-CoA dehydrogenase: C4K39_5075; acyl-CoA dehydrogenase: C4K39_2008, C4K39_2737, C4K39_5881; long-chain-acyl-CoA dehydrogenase: C4K39_4546; acyl-CoA dehydrogenase: C4K39_1845, C4K39_3003.
22) trans-Hex-2-enoyl-CoA <=> (S)-Hydroxyhexanoyl-CoA. (S)-Hydroxyhexanoyl-CoA <=> trans-Hex-2-enoyl-CoA + H2O (R04749, EC 4.2.1.17). Catalysed by enoyl-CoA hydratase: C4K39_5074; 3-hydroxyacyl-CoA dehydrogenase / enoyl-CoA hydratase / 3-hydroxybutyryl-CoA epimerase: C4K39_1911; 3-hydroxyacyl-CoA dehydrogenase / enoyl-CoA hydratase / 3-hydroxybutyryl-CoA epimerase / enoyl-CoA isomerase: C4K39_2042, C4K39_4993.
23) (S)-Hydroxyhexanoyl-CoA <=> 3-Oxohexanoyl-CoA. (S)-Hydroxyhexanoyl-CoA + NAD+ <=> 3-Oxohexanoyl-CoA + NADH + H+ (R04748, EC 1.1.1.35). Catalysed by 3-hydroxyacyl-CoA dehydrogenase / enoyl-CoA hydratase / 3-hydroxybutyryl-CoA epimerase: C4K39_1911; 3-hydroxyacyl-CoA dehydrogenase / enoyl-CoA hydratase / 3-hydroxybutyryl-CoA epimerase / enoyl-CoA isomerase: C4K39_2042, C4K39_4993.
24) 3-Oxohexanoyl-CoA <=> Butanoyl-CoA + Acetyl-CoA. Acetyl-CoA + Butanoyl-CoA <=> CoA + 3-Oxohexanoyl-CoA (R01177, EC 2.3.1.16, 2.3.1.9). Catalysed by acetyl-CoA C-acetyltransferase: C4K39_1910, C4K39_2225, C4K39_2914, C4K39_3006, C4K39_3070, C4K39_4991, C4K39_5076, C4K39_5605; acetyl-CoA acyltransferase: C4K39_2914, C4K39_4991, C4K39_2043, C4K39_6264.
25) Butanoyl-CoA <=> Crotonoyl-CoA. Butanoyl-CoA + FAD <=> FADH2 + Crotonoyl-CoA (R01175, EC 1.3.8.1, 1.3.8.7, 1.3.99.-). Catalysed by butyryl-CoA dehydrogenase: C4K39_5075; acyl-CoA dehydrogenase: C4K39_2008, C4K39_2737, C4K39_5881; acyl-CoA dehydrogenase: C4K39_1845, C4K39_3003.
26) Crotonoyl-CoA <=> (S)-3-Hydroxybutanoyl-CoA. (S)-3-Hydroxybutanoyl-CoA <=> Crotonoyl-CoA + H2O (R03026, EC 4.2.1.17). Catalysed by enoyl-CoA hydratase: C4K39_5074; 3-hydroxyacyl-CoA dehydrogenase / enoyl-CoA hydratase / 3-hydroxybutyryl-CoA epimerase: C4K39_1911; 3-hydroxyacyl-CoA dehydrogenase / enoyl-CoA hydratase / 3-hydroxybutyryl-CoA epimerase / enoyl-CoA isomerase: C4K39_2042, C4K39_4993.
27) (S)-3-Hydroxybutanoyl-CoA <=> Acetoacetyl-CoA. (S)-3-Hydroxybutanoyl-CoA + NAD+ <=> Acetoacetyl-CoA + NADH + H+ (R01975, EC 1.1.1.35). Catalysed by 3-hydroxyacyl-CoA dehydrogenase / enoyl-CoA hydratase / 3-hydroxybutyryl-CoA epimerase: C4K39_1911; 3-hydroxyacyl-CoA dehydrogenase / enoyl-CoA hydratase / 3-hydroxybutyryl-CoA epimerase / enoyl-CoA isomerase: C4K39_2042, C4K39_4993.
28) Acetoacetyl-CoA <=> Acetyl-CoA. 2 Acetyl-CoA <=> CoA + Acetoacetyl-CoA (R00238, EC 2.3.1.16, 2.3.1.9). Catalysed by acetyl-CoA C-acetyltransferase: C4K39_1910, C4K39_2225, C4K39_2914, C4K39_3006, C4K39_3070, C4K39_4991, C4K39_5076, C4K39_5605; acetyl-CoA acyltransferase: C4K39_2914, C4K39_4991, C4K39_2043, C4K39_6264.

Reaction sequence 3 (genes listed for only part of it)
1) Acetyl-CoA => Malonyl-CoA. ATP + Acetyl-CoA + HCO3- <=> ADP + Orthophosphate + Malonyl-CoA (R00742, EC 6.4.1.2). Catalysed by acetyl-CoA carboxylase, biotin carboxylase subunit: C4K39_0662, C4K39_3321; acetyl-CoA carboxylase carboxyl transferase subunit alpha: C4K39_1196; acetyl-CoA carboxylase carboxyl transferase subunit beta: C4K39_2118; acetyl-CoA carboxylase biotin carboxyl carrier protein: C4K39_0663, C4K39_3320.
2) Malonyl-CoA => Malonyl-[acyl-carrier protein]. Malonyl-CoA + Acyl-carrier protein <=> CoA + Malonyl-[acyl-carrier protein] (R01626, EC 2.3.1.39). Catalysed by [acyl-carrier-protein] S-malonyltransferase: C4K39_1871.
3) From the substrate of step 1: Acetyl-CoA => Acetyl-[acyl-carrier protein]. Reaction R01624. No gene is listed for this step.
4) Acetyl-[acyl-carrier protein] + Malonyl-[acyl-carrier protein] => Acetoacetyl-[acp]. Reaction R04355 (C4K39_0468, C4K39_1808, C4K39_0465, C4K39_1874, C4K39_5408), as in step 1 of reaction sequence 1.
- Alternative to steps 3-4: Acetyl-CoA + Malonyl-[acyl-carrier protein] => Acetoacetyl-[acp]. Acetyl-CoA + Malonyl-[acyl-carrier protein] <=> Acetoacetyl-[acp] + CoA + CO2 (R10707, EC 2.3.1.180). Catalysed by 3-oxoacyl-[acyl-carrier-protein] synthase III: C4K39_1704, C4K39_3529, C4K39_6227, C4K39_6230.

Further reactions
- Hexadecanoic acid => Palmitoyl-CoA. ATP + Hexadecanoic acid + CoA <=> AMP + Palmitoyl-CoA + Diphosphate (R01280, EC 6.2.1.3). Catalysed by long-chain-fatty-acid---CoA ligase: C4K39_1817, C4K39_3007, C4K39_3278, C4K39_3279.
- Hexadecanoyl-[acp] => 3-Oxostearoyl-[acp]. Hexadecanoyl-[acp] + Malonyl-[acyl-carrier protein] <=> 3-Oxostearoyl-[acp] + Acyl-carrier protein + CO2 (R07762, EC 2.3.1.179, 2.3.1.41). Catalysed by 3-oxoacyl-[acyl-carrier-protein] synthase I: C4K39_0468, C4K39_1808; 3-oxoacyl-[acyl-carrier-protein] synthase II: C4K39_0465, C4K39_1874, C4K39_5408.
- 3-Oxostearoyl-[acp] => (3R)-3-Hydroxyoctadecanoyl-[acyl-carrier protein]. 3-Oxostearoyl-[acp] + NADPH + H+ <=> (3R)-3-Hydroxyoctadecanoyl-[acyl-carrier protein] + NADP+ (R07763, EC 1.1.1.100). Catalysed by 3-oxoacyl-[acyl-carrier protein] reductase: C4K39_0264, C4K39_0466, C4K39_1872, C4K39_1942, C4K39_2857, C4K39_2945, C4K39_3004, C4K39_4238, C4K39_4784, C4K39_5610.
- (3R)-3-Hydroxyoctadecanoyl-[acyl-carrier protein] => (2E)-Octadecenoyl-[acp]. (3R)-3-Hydroxyoctadecanoyl-[acyl-carrier protein] <=> (2E)-Octadecenoyl-[acp] + H2O (R07764, EC 2.3.1.-, 4.2.1.-). Catalysed by 3-hydroxyacyl-[acyl-carrier-protein] dehydratase: C4K39_1191.
- Links Stearoyl-CoA and Oleoyl-CoA. Stearoyl-CoA + 2 Ferrocytochrome b5 + Oxygen + 2 H+ <=> Oleoyl-CoA + 2 Ferricytochrome b5 + 2 H2O (R02222, EC 1.14.19.1). Catalysed by stearoyl-CoA desaturase (Delta-9 desaturase): C4K39_0201.

The pathway described above: Fatty acid metabolism - Pseudomonas sessilinigenes
KEGG pathway psep01212
Class: Pathway map

Modules complete in this genome
- beta-Oxidation, acyl-CoA synthesis (M00086)
- Fatty acid biosynthesis, initiation (M00082)
- Fatty acid biosynthesis, elongation (M00083)
- beta-Oxidation (M00087)

Related pathways
- Citrate cycle (TCA cycle)
